A KEGG organism pathway
Organism: Desulfosarcina sp. BuS5 (Prokaryotes > Bacteria > Thermodesulfobacteriota > Desulfosarcina)
Genes are placed on KEGG's reference pathway by orthology. The organism may not use every step.

## Reaction sequence 1 (genes listed for only part of it)
(1) Tetrahydrofolate => 5,10-Methylenetetrahydrofolate. Reaction R00945. No gene is listed for this step.
(2) 5,10-Methylenetetrahydrofolate <=> 5,10-Methenyltetrahydrofolate. 5,10-Methylenetetrahydrofolate + NADP+ <=> 5,10-Methenyltetrahydrofolate + NADPH (R01220, EC 1.5.1.5). Catalysed by methylenetetrahydrofolate dehydrogenase (NADP+) / methenyltetrahydrofolate cyclohydrolase: BuS5_01139.
(3) 5,10-Methenyltetrahydrofolate <=> 10-Formyltetrahydrofolate. 5,10-Methenyltetrahydrofolate + H2O <=> 10-Formyltetrahydrofolate + H+ (R01655, EC 3.5.4.9). Catalysed by methylenetetrahydrofolate dehydrogenase (NADP+) / methenyltetrahydrofolate cyclohydrolase: BuS5_01139.
(4) 10-Formyltetrahydrofolate => Tetrahydrofolate. Tetrahydrofolate + Formate + ATP <=> ADP + Orthophosphate + 10-Formyltetrahydrofolate (R00943, EC 6.3.4.3). Catalysed by formate--tetrahydrofolate ligase: BuS5_03258.

## Further reactions
* GTP => 2,5-Diamino-6-(5-phospho-D-ribosylamino)pyrimidin-4(3H)-one. GTP + 4 H2O <=> Formate + 2,5-Diamino-6-(5-phospho-D-ribosylamino)pyrimidin-4(3H)-one + 2 Orthophosphate (R00425, EC 3.5.4.25). Catalysed by 3,4-dihydroxy 2-butanone 4-phosphate synthase / GTP cyclohydrolase II: BuS5_00139.
* D-Ribulose 5-phosphate => L-3,4-Dihydroxybutan-2-one 4-phosphate. D-Ribulose 5-phosphate <=> L-3,4-Dihydroxybutan-2-one 4-phosphate + Formate (R07281, EC 4.1.99.12). Catalysed by 3,4-dihydroxy 2-butanone 4-phosphate synthase / GTP cyclohydrolase II: BuS5_00139.
* 6,7-Dimethyl-8-(D-ribityl)lumazine => Riboflavin. 2 6,7-Dimethyl-8-(D-ribityl)lumazine <=> Riboflavin + 5-Amino-6-(1-D-ribitylamino)uracil (R00066, EC 2.5.1.9). Catalysed by riboflavin synthase: BuS5_00138.
* AMP => ADP. ATP + AMP <=> 2 ADP (R00127, EC 2.7.4.3). Catalysed by adenylate kinase: BuS5_02209.
* 12,18-Didecarboxysiroheme <=> Fe-coproporphyrin III (R12001). Catalysed by Fe-coproporphyrin III synthase: BuS5_00589.
* UDP-glucuronate <=> UDP-D-galacturonate (R01385, EC 5.1.3.6). Catalysed by UDP-glucuronate 4-epimerase: BuS5_00012.
* L-Methionine => S-Adenosyl-L-methionine. Orthophosphate + Diphosphate + S-Adenosyl-L-methionine <=> ATP + L-Methionine + H2O (R00177, EC 2.5.1.6). Catalysed by S-adenosylmethionine synthetase: BuS5_01532.

Name of this pathway: Biosynthesis of cofactors - Desulfosarcina sp. BuS5
KEGG pathway desb01240
Class: Pathway map
